Phenylalanine, tyrosine and tryptophan biosynthesis in Shigella dysenteriae M131649
Subsystem of Shigella dysenteriae M131649 (ModelSEED/ProjectNotebooks), a genome-scale metabolic model of Shigella dysenteriae M131649. It holds 19 reactions and 19 genes.
The model file names no subsystems; reactions are grouped by the subsystem or pathway that their identifiers have in BiGG, VMH, KEGG or MetaCyc, so a group may be only a fragment of its pathway.

1. L-Aspartate:2-oxoglutarate aminotransferase, EC 2.6.1.57, 2.6.1.78
   Pretyrosine + Oxaloacetate <-> Prephenate + L-Aspartate  (cytosol)
   Genes: peg_612

2. Prephenate hydro-lyase (decarboxylating), EC 4.2.1.51, 4.2.1.91
   H+ + Prephenate -> H2O + Phenylpyruvate + CO2  (cytosol)
   Genes: peg_4844

3. Prephenate:NAD+ oxidoreductase(decarboxylating), EC 1.3.1.12
   Prephenate + NAD -> NADH + p-hydroxyphenylpyruvate + CO2  (cytosol)
   Genes: peg_4845

4. Prephenate:NADP+ oxidoreductase(decarboxylating), EC 1.3.1.13
   Prephenate + NADP -> p-hydroxyphenylpyruvate + NADPH + CO2  (cytosol)
   Genes: peg_4845

5. Shikimate:NADP+ 5-oxidoreductase, EC 1.1.1.25, 1.1.1.282
   NADP + Shikimate <-> H+ + 3-Dehydroshikimate + NADPH  (cytosol)
   Genes: peg_5122 or peg_800

6. ATP:shikimate 3-phosphotransferase, EC 2.7.1.71
   ATP + Shikimate <-> 3-phosphoshikimate + ADP  (cytosol)
   Genes: peg_4687

7. Phosphoenolpyruvate:3-phosphoshikimate, EC 2.5.1.19
   Phosphoenolpyruvate + 3-phosphoshikimate <-> H+ + Phosphate + 5-O--1-Carboxyvinyl-3-phosphoshikimate  (cytosol)
   Genes: peg_2170

8. 5-O-(1-Carboxyvinyl)-3-phosphoshikimate phosphate-lyase, EC 4.2.3.5
   5-O--1-Carboxyvinyl-3-phosphoshikimate -> H+ + Phosphate + Chorismate  (cytosol)
   Genes: peg_461

9. Chorismate pyruvate-lyase (amino-accepting), EC 4.1.3.27
   NH3 + Chorismate -> H+ + Pyruvate + H2O + Anthranilate  (cytosol)
   Genes: peg_4752 and peg_4751

10. N-(5-Phospho-D-ribosyl)anthranilate:pyrophosphate, EC 2.4.2.18
   Anthranilate + PRPP -> PPi + N-5-phosphoribosyl-anthranilate  (cytosol)
   Genes: peg_4751

11. N-(5-Phospho-beta-D-ribosyl)anthranilate ketol-isomerase, EC 5.3.1.24
   N-5-phosphoribosyl-anthranilate <-> 1-(2-carboxyphenylamino)-1-deoxyribulose 5-phosphate  (cytosol)
   Genes: peg_4750

12. 1-(2-Carboxyphenylamino)-1-deoxy-D-ribulose-5-phosphate, EC 4.1.1.48
   H+ + 1-(2-carboxyphenylamino)-1-deoxyribulose 5-phosphate -> H2O + CO2 + Indoleglycerol phosphate  (cytosol)
   Genes: peg_4750

13. (1S,2R)-1-C-(indol-3-yl)glycerol 3-phosphate, EC 4.1.2.8, 4.2.1.20
   Indoleglycerol phosphate <-> Glyceraldehyde3-phosphate + indol  (cytosol)
   Genes: peg_4749 and peg_4747 and peg_4748

14. L-Serine hydro-lyase (adding indoleglycerol-phosphate), EC 4.2.1.122, 4.2.1.20
   L-Serine + indol <-> H2O + L-Tryptophan  (cytosol)
   Genes: peg_4749 and peg_4747 and peg_4748

15. Chorismate pyruvate-lyase (amino-accepting), EC 4.1.3.27
   Chorismate + L-Glutamine -> H+ + Pyruvate + Anthranilate + L-Glutamate  (cytosol)
   Genes: peg_4752 and peg_4751

16. Chorismate pyruvatemutase, EC 5.4.99.5
   Chorismate -> Prephenate  (cytosol)
   Genes: peg_4844 or peg_4845

17. Phosphoenolpyruvate:D-erythrose-4-phosphate, EC 2.5.1.54, 4.1.2.15
   Phosphoenolpyruvate + D-Erythrose4-phosphate + H2O -> H+ + Phosphate + DAHP  (cytosol)
   Genes: peg_3575 or peg_5430 or peg_4844 or peg_4845 or peg_4846

18. 2-Dehydro-3-deoxy-D-arabino-heptonate 7-phosphate phosphate-lyase, EC 4.2.3.4
   DAHP -> H+ + 5-Dehydroquinate + Phosphate  (cytosol)
   Genes: peg_4688

19. 3-Dehydroquinate hydro-lyase, EC 4.2.1.10
   5-Dehydroquinate -> H2O + 3-Dehydroshikimate  (cytosol)
   Genes: peg_798